One subsystem of Lactobacillus paracasei subsp. paracasei Lpp41 (Tjmoutinho/Lactobacillus), a genome-scale metabolic model of Lacticaseibacillus paracasei subsp. paracasei Lpp41: 3 reactions and 6 genes.
The model file names no subsystems; reactions are grouped by the subsystem or pathway that their identifiers have in BiGG, VMH, KEGG or MetaCyc, so a group may be only a fragment of its pathway.

reaction | equation | compartment | EC | gene rule | PMID
glycerol:NAD+ 2-oxidoreductase | NAD + Glycerol <=> NADH + H+ + Glycerone | cytosol | 1.1.1.6 | 1256208_._3_._peg_._2715 or 1256208_._3_._peg_._2715 | -
ATP:glycerol 3-phosphotransferase | ATP + Glycerol <=> ADP + H+ + Glycerol-3-phosphate | cytosol | 2.7.1.30 | 1256208_._3_._peg_._2301 or 1256208_._3_._peg_._314 | -
Glycerol:NAD+ oxidoreductase | NAD + Glycerol <=> NADH + H+ + D-Glyceraldehyde | cytosol | 1.1.1.-, 1.1.1.1, 1.1.1.21 | 1256208_._3_._peg_._1282 or 1256208_._3_._peg_._1731 or 1256208_._3_._peg_._773 | -

Genes: 1256208_._3_._peg_._2715, 1256208_._3_._peg_._2301, 1256208_._3_._peg_._314, 1256208_._3_._peg_._1282, 1256208_._3_._peg_._1731, 1256208_._3_._peg_._773

Subsystem: Glycerolipid metabolism